AGORA2 Streptococcus agalactiae LMG 15089: Thiamine metabolism
Organism: Streptococcus agalactiae LMG 15089
8 reactions and 15 genes.

- ATP + L-cysteine + 1-deoxy-D-xylulose 5-phosphate + L-tyrosine → 4-Hydroxy-benzyl alcohol + 4-Methyl-5-(2-phosphoethyl)-thiazole + L-alanine + AMP + CO2 + H2O + H+ + Diphosphate in the cytosol. thiazole phosphate synthesis, encoded by unknown gene and (SAG0085_RS118015 or WP_000638895.1 or WP_000173341.1 or WP_000639600.1 or WP_000863499.1) and unknown genes. MetaNetX MNXR69971.
- 2-Methyl-4-amino-5-hydroxymethylpyrimidine diphosphate + 4-Methyl-5-(2-phosphoethyl)-thiazole + H+ → Diphosphate + Thiamin monophosphate in the cytosol. thiamine-phosphate diphosphorylase (EC 2.5.1.3), encoded by SAG0085_RS113685. MetaNetX MNXR55960.
- ATP + Thiamin monophosphate → ADP + Thiamine diphosphate in the cytosol. thiamine-phosphate kinase (EC 2.7.4.16), encoded by SAG0085_RS120675 or WP_000241525.1.
- ATP + Thiamin → AMP + H+ + Thiamine diphosphate in the cytosol. Thiamin Pyrophosphokinase (Ec 2.7.6.2), encoded by SAG0085_RS119185. KEGG R00619; MetaNetX MNXR104886.
- H2O + Thiamin → 4-Amino-5-hydroxymethyl-2-methylpyrimidine + 4-Methyl-5-(2-hydroxyethyl)-thiazole + H+ in the cytosol. thiaminase (EC 3.5.99.2), encoded by SAG0085_RS0111565 or (WP_001263956.1 or SAG0085_RS113485). MetaNetX MNXR5106.
- 4-Amino-5-hydroxymethyl-2-methylpyrimidine + ATP → 4-Amino-2-methyl-5-phosphomethylpyrimidine + ADP + H+ in the cytosol. hydroxymethylpyrimidine kinase (ATP) (EC 2.7.1.49), encoded by SAG0085_RS113675. MetaNetX MNXR2985.
- 4-Amino-2-methyl-5-phosphomethylpyrimidine + ATP → 2-Methyl-4-amino-5-hydroxymethylpyrimidine diphosphate + ADP in the cytosol. phosphomethylpyrimidine kinase (EC 2.7.4.7), encoded by SAG0085_RS113675. MetaNetX MNXR69768.
- 4-Methyl-5-(2-hydroxyethyl)-thiazole + ATP → 4-Methyl-5-(2-phosphoethyl)-thiazole + ADP + H+ in the cytosol. hydroxyethylthiazole kinase (EC 2.7.1.50), encoded by WP_000280417.1 or SAG0085_RS113680. MetaNetX MNXR2946.